One subsystem of 272831.7 (emmamglass/PATHGENN), a genome-scale metabolic model of Neisseria meningitidis FAM18: 17 reactions and 20 genes.
The model file names no subsystems; reactions are grouped by the subsystem or pathway that their identifiers have in BiGG, VMH, KEGG or MetaCyc, so a group may be only a fragment of its pathway.
Identifiers like fpr:FP2_02770 are KEGG genes, often of other species, which seem to stand in for this genome's matching genes.

1. S-Adenosyl-L-Methionine:Cobalt-Precorrin-5B (C1)-Methyltransferase, EC 2.1.1.195
   Cobalt-precorrin 5B + S-Adenosyl-L-methionine <-> Cobalt-precorrin 6 + S-Adenosyl-homocysteine + H+  (cytosol)
   Genes: fpr:FP2_02770 or pth:PTH_0951

2. Uroporphyrinogen Methyltransferase, EC 2.1.1.107
   UroporphyrinogenIII + 2 S-Adenosyl-L-methionine <-> 2 S-Adenosyl-homocysteine + H+ + Precorrin 2  (cytosol)
   Genes: nmc:NMC1096 or nmc:NMC0731

3. S-Adenosyl-L-methionine:uroporphyrin-III C-methyltransferase, EC 1.3.1.76
   Precorrin 2 + NAD <-> NADH + 2 H+ + Sirohydrochlorin  (cytosol)
   Genes: nmc:NMC1096

4. Anaerobic Cobalt Chelatase, EC 4.99.1.3
   Co2+ + Sirohydrochlorin <-> Cobalt-precorrin 2 + 2 H+  (cytosol)
   Genes: kal:KALB_1452

5. Sirohydrochlorin Ferrochelatase, EC 4.99.1.4
   Fe2+ + Sirohydrochlorin <-> Siroheme + 2 H+  (cytosol)
   Genes: nmc:NMC1096

6. Ferroxidase, Iron Ii:Oxygen Oxidoreductase, EC 1.16.3.1
   O2 + 4 H+ + 4 Fe2+ <-> 4 fe3 + 2 H2O  (cytosol)
   Genes: nmc:NMC1107 or nmp:NMBB_1295 or txi:TH3_14525

7. FCLT, EC 4.99.1.1
   Protoporphyrin + Fe2+ <-> Heme + 2 H+  (cytosol)
   Genes: nme:NMB0718

8. (S)-4-Amino-5-oxopentanoate 4,5-aminomutase, EC 5.4.3.8
   L-Glutamate1-semialdehyde <-> 5-Aminolevulinate  (cytosol)
   Genes: nmc:NMC0354 or nfa:NFA_14400

9. 5-Aminolevulinate hydro-lyase(adding 5-aminolevulinate and, EC 4.2.1.24
   2 5-Aminolevulinate -> 2 H2O + H+ + Porphobilinogen  (cytosol)
   Genes: nmd:NMBG2136_0750

10. (4-[2-carboxyethyl]-3-[carboxymethyl]pyrrol-2-yl)methyltransferase (hydrolysing), EC 2.5.1.61, 4.3.1.8
   4 Porphobilinogen + H2O -> 4 NH3 + Hydroxymethylbilane  (cytosol)
   Genes: nmc:NMC0478

11. Hydroxymethylbilane hydro-lyase(cyclizing), EC 4.2.1.75
   Hydroxymethylbilane <-> H2O + UroporphyrinogenIII  (cytosol)
   Genes: nmc:NMC0730

12. Uroporphyrinogen Iii Decarboxylase, EC 4.1.1.37
   4 H+ + UroporphyrinogenIII -> 4 CO2 + CoproporphyrinogenIII  (cytosol)
   Genes: nmc:NMC0733

13. Coproporphyrinogen-Iii:S-Adenosyl-L-Methionine Oxidoreductase(Decarboxylating), EC 1.3.98.3, 1.3.99.22
   CoproporphyrinogenIII + 2 S-Adenosyl-L-methionine <-> ProtoporphyrinogenIX + 2 CO2 + 2 L-Methionine + 2 5'-Deoxyadenosine  (cytosol)
   Genes: nmp:NMBB_0419 or sth:STH483

14. RXN-10642, EC 4.1.1.37
   UroporphyrinogenI + 4 H+ -> CoproporphyrinogenI + 4 CO2  (cytosol)
   Genes: nmc:NMC0733

15. CobT, EC 2.4.2.21
   Dimethylbenzimidazole + Nicotinate ribonucleotide <-> H+ + Niacin + alpha-Ribazole 5'-phosphate  (cytosol)
   Genes: bpsa:BBU_1201

16. alpha-ribazole 5-phosphate phosphatase, EC 3.1.3.73
   alpha-Ribazole 5'-phosphate + H2O -> alpha-Ribazole + Phosphate  (cytosol)
   Genes: kre:GWK63_00375

17. Magnesium-protoporphyrin IX chelatase, EC 6.6.1.1
   Mg + H2O + ATP + Protoporphyrin <-> Mg-protoporphyrin IX + ADP + Phosphate + 3 H+  (cytosol)
   Genes: nno:NONO_c55210

Subsystem: Porphyrin and chlorophyll metabolism